Glycerolipid metabolism in an organism or community that the file does not name
Subsystem of Aliivibrio_sp_A31_bc75_testmultiplegenomes (TheMEMOLab/SalmonMicrobialGenomeAtlas_SMGA), a genome-scale metabolic model of an organism or community that the file does not name. It holds 3 reactions and 8 genes.
The model file names no subsystems; reactions are grouped by the subsystem or pathway that their identifiers have in BiGG, VMH, KEGG or MetaCyc, so a group may be only a fragment of its pathway.

1. ATP glycerol 3 phosphotransferase (R_rxn00615), EC 2.7.1.30
   ATP + Glycerol => H+ + ADP + Glycerol 3-phosphate  (cytosol)
   Genes: Aliivibrio_sp._A31_bc75__testmultiplegenomes.RAST.CDS.3024

2. Glycerol NAD plus oxidoreductase (R_rxn00763), EC 1.1.1.-, 1.1.1.1, 1.1.1.21
   NAD+ + Glycerol <=> H+ + NADH + D-Glyceraldehyde  (cytosol)
   Genes: Aliivibrio_sp._A31_bc75__testmultiplegenomes.RAST.CDS.4192 or Aliivibrio_sp._A31_bc75__testmultiplegenomes.RAST.CDS.757 or Aliivibrio_sp._A31_bc75__testmultiplegenomes.RAST.CDS.944 or Aliivibrio_sp._A31_bc75__testmultiplegenomes.RAST.CDS.669 or Aliivibrio_sp._A31_bc75__testmultiplegenomes.RAST.CDS.4189

3. D Glyceraldehyde NAD plus oxidoreductase (R_rxn01286), EC 1.2.1.3
   H2O + NAD+ + D-Glyceraldehyde => 2 H+ + NADH + glyc_R  (cytosol)
   Genes: Aliivibrio_sp._A31_bc75__testmultiplegenomes.RAST.CDS.760 or Aliivibrio_sp._A31_bc75__testmultiplegenomes.RAST.CDS.22